Arginine and proline metabolism in an organism or community that the file does not name
Subsystem of allWorkspace (diCenzo-GC/Tn-Core), a genome-scale metabolic model of an organism or community that the file does not name. It holds 11 reactions and 9 genes.
The model file names no subsystems; reactions are grouped by the subsystem or pathway that their identifiers have in BiGG, VMH, KEGG or MetaCyc, so a group may be only a fragment of its pathway.

reaction | equation | compartment | EC | gene rule | PMID
N2-Acetyl-L-ornithine:2-oxoglutarate aminotransferase | 2-Oxoglutarate + N-Acetylornithine ⇌ L-Glutamate + 2-Acetamido-5-oxopentanoate | cytosol | 2.6.1.11 | smc02138 | -
ATP:L-glutamate 5-phosphotransferase | H+ + ATP + L-Glutamate ⇌ ADP + L-Glutamyl 5-phosphate | cytosol | 2.7.2.11 | smc03252 | -
L-Glutamate-5-semialdehyde:NADP+ 5-oxidoreductase (phosphorylationg) | NADPH + L-Glutamyl 5-phosphate → NADP + Phosphate + L-Glutamate5-semialdehyde | cytosol | 1.2.1.41 | smc03777 | -
L-glutamate 5-semialdehyde dehydratase (spontaneous) | L-Glutamate5-semialdehyde → H+ + H2O + 1-Pyrroline-5-carboxylate | cytosol | - | none (spontaneous) | -
Proline dehydrogenase | L-Proline + FAD ⇌ 1-Pyrroline-5-carboxylate + FADH2 | cytosol | 1.5.99.8 | smc02181 | -
Acetyl-CoA:L-glutamate N-acetyltransferase | Acetyl-CoA + L-Glutamate → H+ + CoA + N-Acetyl-L-glutamate | cytosol | 2.3.1.1 | smc02450 | -
N2-Acetyl-L-ornithine:L-glutamate N-acetyltransferase | L-Glutamate + N-Acetylornithine ⇌ Ornithine + N-Acetyl-L-glutamate | cytosol | 2.3.1.35 | smc02450 | -
L-Ornithine carboxy-lyase | H+ + Ornithine → CO2 + Putrescine | cytosol | 4.1.1.17 | smc02983 | -
Carbamoyl-phosphate:L-ornithine carbamoyltransferase | Carbamoylphosphate + Ornithine → 2 H+ + Phosphate + Citrulline | cytosol | 2.1.3.3 | smc02137 | -
ATP:N-acetyl-L-glutamate 5-phosphotransferase | H+ + ATP + N-Acetyl-L-glutamate ⇌ ADP + n-acetylglutamyl-phosphate | cytosol | 2.7.2.8 | smc01726 | -
N-Acetyl-L-glutamate-5-semialdehyde:NADP+ 5-oxidoreductase | NADPH + n-acetylglutamyl-phosphate → NADP + Phosphate + 2-Acetamido-5-oxopentanoate | cytosol | 1.2.1.38 | smc01801 | -